Tyrosine metabolism in Homo sapiens
Subsystem of genericHuman2 (SysBioChalmers/LiverCellMetabolismSimulation), a genome-scale metabolic model of Homo sapiens. It holds 28 reactions and 31 genes.

- phenylalanine → CO2 + phenethylamine in the cytosol. HMR_4681 (EC 4.1.1.28), encoded by DDC.
- H2O + O2 + phenethylamine → H2O2 + NH3 + phenylacetaldehyde in the cytosol. HMR_4682 (EC 1.4.3.4, 1.4.3.21), encoded by AOC1 or MAOB or AOC3 or AOC2 or MAOA.
- H2O + NAD+ + phenylacetaldehyde → H+ + NADH + phenylacetate in the cytosol. HMR_4683 (EC 1.2.1.5, 1.2.1.39), encoded by ALDH3B1 or ALDH3A1 or ALDH3B2 or ALDH1A3.
- H+ + NADPH + phenylacetate → H2O + NADP+ + phenylacetaldehyde in the cytosol. HMR_4686 (EC 1.2.1.5), encoded by ALDH3B1 or ALDH3A1 or ALDH3B2 or ALDH1A3.
- homogentisate + NADPH + O2 → CO2 + gentisate aldehyde + H+ + H2O + NADP+ in the cytosol. HMR 4702 (EC 4.1.1.-), no gene assigned.
- gentisate aldehyde + H2O + NAD+ → 2,5-dihydroxybenzoate + H+ + NADH in the cytosol. HMR_4703 (EC 1.2.1.29), encoded by AOX1. Closed in the default model.
- gentisate aldehyde + H2O + O2 → 2,5-dihydroxybenzoate + H2O2 in the cytosol. HMR_4704 (EC 1.2.3.1), encoded by AOX1. Closed in the default model.
- dopamine + PAPS → dopamine-3-O-sulfate + PAP in the cytosol. HMR_7689 (EC 2.8.2.1), encoded by SULT1A1 or SULT1A2 or SULT1A4 or SULT1A3 or LOC101060714.
- H+ + NADPH + O2 → H2O2 + NADP+ in the cytosol. HMR_7701 (EC 1.11.1.-, 1.6.3.1), encoded by DUOX1 or DUOX2. Closed in the default model.
- noradrenaline + PAPS → norepinephrine sulfate + PAP in the cytosol. HMR_8094, encoded by SLX1A-SULT1A3. Closed in the default model.
- H2O + methylamine + O2 → formaldehyde + H2O2 + NH3 in the cytosol. HMR_8529 (EC 1.4.3.6, 1.4.3.21, 1.4.3.22), encoded by AOC1 or AOC3 or AOC2.
- formaldehyde + GSH ⇌ hydroxymethylglutathione in the cytosol. HMR_3935 (EC 4.4.1.22), encoded by HMGCL.
- formaldehyde + GSH + NAD+ ⇌ formylglutathione + H+ + NADH in the cytosol. HMR_8530 (EC 1.1.1.1), encoded by ADHFE1 or ADH6 or ADH1A or ADH7 or ADH1B or ADH5 or ADH4 or ADH1C.
- 2 2-carboxy-2,3-dihydro-5,6-dihydroxyindole + O2 → 2 H2O + 2 L-dopachrome in the cytosol. HMR_8533 (EC 1.14.18.1), encoded by TYR. Closed in the default model.
- L-dopachrome → CO2 + 5,6-dihydroxyindole in the cytosol. HMR_9733, no gene assigned.
- O2 + 2 5,6-dihydroxyindole → 2 H2O + 2 indole-5,6-quinone in the cytosol. HMR_9734 (EC 1.14.18.1), encoded by TYR. Closed in the default model.
- 5,6-dihydroxyindole-2-carboxylate + O2 + indole-5,6-quinone → H2O + eumelanin in the cytosol. HMR_8540, no gene assigned.
- PAPS + triiodothyronine → 3,5,3-triiodothyronine-4-sulfate + PAP in the cytosol. HMR_8534 (EC 2.8.2.1), encoded by SULT1A1 or SULT1A2 or SULT1A4 or SULT1A3 or LOC101060714.
- PAPS + tyramine → PAP + tyramine-O-sulfate in the cytosol. HMR_8535 (EC 2.8.2.1), encoded by SULT1A1 or SULT1A2 or SULT1A4 or SULT1A3 or LOC101060714.
- O2 + tetrahydrobiopterin + tyrosine → 4alpha-hydroxytetrahydrobiopterin + L-dopa in the cytosol. HMR_8537 (EC 1.14.16.2), encoded by TH. Closed in the default model.
- 2 L-dopa + O2 → 2 H2O + 2 L-dopaquinone in the cytosol. HMR_8542 (EC 1.14.18.1), encoded by TYR. Closed in the default model.
- O2 + 2 tyrosine → 2 L-dopa in the cytosol. HMR_8541 (EC 1.14.18.1), encoded by TYR. Closed in the default model.
- 2 4-coumarate + O2 → 2 caffeate in the cytosol. HMR_8630 (EC 1.14.18.1), encoded by TYR. Closed in the default model.
- H2O + NAD+ + phenylacetaldehyde → H+ + NADH + phenylacetate in the mitochondrion. HMR_4685 (EC 1.2.1.5, 1.2.1.39), encoded by ALDH3B1 or ALDH3A1 or ALDH3B2 or ALDH1A3.
- H+ + NADPH + phenylacetate → H2O + NADP+ + phenylacetaldehyde in the mitochondrion. HMR_4687 (EC 1.2.1.5), encoded by ALDH3B1 or ALDH3A1 or ALDH3B2 or ALDH1A3.
- 2 H+ + H2O2 + 2 iodide → 2 H2O + iodine in the cytosol. HMR_6988 (EC 1.11.1.8), encoded by TPO. Closed in the default model.
- 3-iodo-L-tyrosine + iodine → 3,5-diiodo-L-tyrosine + H+ + iodide in the cytosol. HMR_8543 (EC 1.11.1.8), encoded by TPO. Closed in the default model.
- iodine + tyrosine → 3-iodo-L-tyrosine + H+ + iodide in the cytosol. HMR_8544 (EC 1.11.1.8), encoded by TPO. Closed in the default model.